EMBL GEMs Eubacterium yurii subsp margaretiae ATCC 43715: genome-scale metabolic model of Eubacterium yurii subsp margaretiae ATCC 43715
Built automatically with CarveMe from the RefSeq genome (Machado et al. 2018, PMID 30192979).

The model has 1162 reactions, 910 metabolites and 455 genes. Metabolites by compartment: cytosol 655, periplasm 133, extracellular space 122.
The model file names no subsystems; reactions are grouped by the subsystem or pathway that their identifiers have in BiGG, VMH, KEGG or MetaCyc, so a group may be only a fragment of its pathway.

Subsystems (reactions, genes):
- Exchange and demand reactions: 123, 0
- Cell Envelope Biosynthesis: 101, 32
- Cofactor and Prosthetic Group Biosynthesis: 92, 63
- Glycerophospholipid metabolism: 88, 8
- Nucleotide Salvage Pathway: 85, 47
- Transport, Inner Membrane: 75, 16
- Transport: 64, 67
- Transport, Outer Membrane Porin: 54, 3
- Alternate Carbon Metabolism: 50, 37
- Membrane Lipid Metabolism: 43, 9
- Transport, extracellular: 27, 10
- Purine and Pyrimidine Biosynthesis: 19, 19
- Glycolysis / Gluconeogenesis: 19, 24
- Inorganic Ion Transport and Metabolism: 19, 9
- Tyrosine, Tryptophan, and Phenylalanine Metabolism: 18, 11
- Methionine Metabolism: 16, 8
- Valine, leucine, and isoleucine metabolism: 15, 12
- Reactions with no subsystem: 13, 8
- Threonine and Lysine Metabolism: 13, 11
- Murein Recycling: 11, 5
- Folate Metabolism: 11, 7
- Glycine and Serine Metabolism: 10, 8
- Pentose phosphate pathway: 10, 8
- Pyruvate metabolism: 9, 7
- Cysteine Metabolism: 9, 7
- Arginine and proline metabolism: 9, 4
- Energy Metabolism: 7, 10
- Transport, Outer Membrane: 6, 1
- Nucleotides and nucleic acids: 6, 2
- Amino acids and related molecules: 6, 4
- Lipids: 5, 3
- Nitrogen metabolism: 5, 6
- Histidine metabolism: 5, 6
- Murein Biosynthesis: 5, 3
- NAD Metabolism: 5, 2
- Butanoate metabolism: 4, 2
- Alanine and Aspartate Metabolism: 4, 5
- Methylglyoxal Metabolism: 4, 5
- Oxidative Phosphorylation: 4, 3
- Pyrimidine metabolism: 4, 3
- Valine, leucine and isoleucine degradation: 4, 2
- Fatty Acid Metabolism: 4, 0
- Vitamins and Cofactor Biosynthesis: 4, 2
- Central Metabolism: 4, 3
- Aromatic Compound degradation: 3, 1
- Glutamate metabolism: 3, 2
- Citric Acid Cycle: 3, 2
- Anaplerotic Reactions: 3, 3
- Fatty Acid Degradation: 2, 3
- Nucleotide Metabolism: 2, 2
- Thiamine metabolism: 2, 1
- Sulfur metabolism: 2, 0
- Other Amino Acid Metabolism: 2, 2
- Riboflavin metabolism: 2, 2
- Polyprenyl Metabolism: 2, 1
- Fructose and mannose metabolism: 2, 2
- Glyoxylate and dicarboxylate metabolism: 2, 1
- Glutathione metabolism: 2, 1
- Nitrite metabolism: 2, 2
- Redox Metabolism: 2, 1
- Biomass and maintenance functions: 2, 3
- Amino Acid Metabolism: 2, 1
- TCA cycle: 2, 2
- Gluconeogenesis: 2, 1
- Glycine, serine, alanine, and threonine metabolism: 2, 2
- Aromatic Compounds Degradation, B Ketoadipate pathway: 1, 0
- Benzoate degradation: 1, 1
- Nucleotides: 1, 1
- IMP Biosynthesis: 1, 1
- Ubiquinone Biosynthesis: 1, 0
- Carbohydrates and related molecules: 1, 2
- Glycine, serine and threonine metabolism: 1, 0
- Coenzymes and prosthetic groups: 1, 1
- Alternate Carbon and Nitrogen source, Amines and Polyamines Metabolism: 1, 0
- Phosphate and sulfur: 1, 0
- Membrane bioenergetics: 1, 1
- Galactose metabolism: 1, 1
- Membrane Metabolism: 1, 0
- Terpenoid backbone biosynthesis: 1, 1
- Starch and sucrose metabolism: 1, 1
- 1 2 Propanediol Catabolism: 1, 2
- Wood Ljungadhl Pathway: 1, 0
- Nicotinate and nicotinamide metabolism: 1, 1
- Nitrate Reduction Pathway: 1, 0
- Folate biosynthesis: 1, 0
- Propanoate metabolism: 1, 1
- Starch metabolism: 1, 1
- Vitamin B6 metabolism: 1, 1
- Raffinose Metabolism: 1, 1
- SUCC transport: 1, 1
- Tryptophan metabolism: 1, 1
- Aminosugar metabolism: 1, 1

Biomass reaction Biomass reaction: 0.000215957 10-Formyltetrahydrofolate + 0.497466 L-Alanine + 0.000215957 S-Adenosyl-L-methionine + 0.286451 L-Arginine + 0.233442 L-Asparagine + 0.233442 L-Aspartate + 52.4155 ATP + 0.00504062 Calcium + 0.00504062 Chloride + 0.000557809 Coenzyme A + 9.68419e-05 Co2+ + 0.129292 CTP + 0.000686609 Cu2+ + 0.0886878 L-Cysteine + 0.0253397 DATP + 0.0261638 DCTP + 0.0261638 DGTP + 0.0253397 DTTP + 0.000215957 Flavin adenine dinucleotide oxidized + 0.00650293 Fe2+ + 0.00756142 Fe3+ + 0.254849 L-Glutamine + 0.254849 L-Glutamate + 0.59329 Glycine + 0.208303 GTP + 47.0666 H2O + 0.0917461 L-Histidine + 0.281354 L-Isoleucine + 0.189029 Potassium + 0.436303 L-Leucine + 0.332324 L-Lysine + 0.148832 L-Methionine + 0.00840103 Magnesium + 0.000215957 5,10-Methylenetetrahydrofolate + 0.000669178 Mn2+ + 9.68419e-05 Menaquinol 8 + 0.00177318 Nicotinamide adenine dinucleotide + 0.000432883 Nicotinamide adenine dinucleotide phosphate + 0.179414 L-Phenylalanine + 0.214074 L-Proline + 0.000215957 Pyridoxal 5'-phosphate + 0.000215957 Riboflavin + 0.208977 L-Serine + 0.004201 Sulfate + 0.000215957 5,6,7,8-Tetrahydrofolate + 0.000215957 Thiamine diphosphate + 0.245675 L-Threonine + 0.0550478 L-Tryptophan + 0.133541 L-Tyrosine + 0.0968419 Undecaprenyl-diphospho-N-acetylmuramoyl-(N-acetylglucosamine)-L-ala-D-glu-meso-2,6-diaminopimeloyl-D-ala-D-ala + 0.139553 UTP + 0.409798 L-Valine + 0.000330231 Zinc => 52.2462 ADP + 52.2462 H+ + 52.242 Phosphate + 0.749462 Diphosphate